Drug metabolism - cytochrome P450 in Lacticaseibacillus rhamnosus GG
Subsystem of 568703.30 (emmamglass/ProbioticsAndWomensHealth), a genome-scale metabolic model of Lacticaseibacillus rhamnosus GG. It holds 3 reactions and 2 genes.
The model file names no subsystems; reactions are grouped by the subsystem or pathway that their identifiers have in BiGG, VMH, KEGG or MetaCyc, so a group may be only a fragment of its pathway.
The model names genes by KEGG entries, such as reh:H16_B1699. These are probably homologs, not this organism's own genes.

1. 2-phenyl-1,3-propanediol monocarbamate:NAD+ oxidoreductase (rxn11834_c), EC 1.1.1.1
   2-Phenyl-1,3-propanediol monocarbamate + NAD <=> 3-Carbamoyl-2-phenylpropionaldehyde + NADH + H+  (cytosol)
   Genes: reh:H16_B1699 or lros:LROSL1_0248

2. 4-hydroxy-5-phenyltetrahydro-1,3-oxazin-2-one:NAD+ oxidoreductase (rxn11838_c), EC 1.1.1.1
   4-Hydroxy-5-phenyltetrahydro-1,3-oxazin-2-one + NAD => 5-Phenyl-1,3-oxazinane-2,4-dione + NADH + H+  (cytosol)
   Genes: reh:H16_B1699 or lros:LROSL1_0248

3. alcophosphamide:NAD+ oxidoreductase (rxn11809_c), EC 1.1.1.1
   Aldophosphamide + NADH + H+ <=> Alcophosphamide + NAD  (cytosol)
   Genes: reh:H16_B1699 or lros:LROSL1_0248